One subsystem of Lactobacillus johnsonii strain UBA1156 (Tjmoutinho/Lactobacillus), a genome-scale metabolic model of Lactobacillus johnsonii: 14 reactions and 16 genes.
The model file names no subsystems; reactions are grouped by the subsystem or pathway that their identifiers have in BiGG, VMH, KEGG or MetaCyc, so a group may be only a fragment of its pathway.

1. ATP:D-ribose 5-phosphotransferase, EC 2.7.1.15
   ATP + D-Ribose ⇌ ADP + H+ + ribose-5-phosphate  (cytosol)
   Genes: 33959_._342_._peg_._1356

2. ATP:D-ribose-5-phosphate diphosphotransferase, EC 2.7.6.1
   ATP + ribose-5-phosphate ⇌ AMP + H+ + PRPP  (cytosol)
   Genes: 33959_._342_._peg_._153 or 33959_._342_._peg_._41

3. Sedoheptulose-7-phosphate:D-glyceraldehyde-3-phosphate glycolaldehyde transferase, EC 2.2.1.1
   Glyceraldehyde3-phosphate + Sedoheptulose7-phosphate ⇌ ribose-5-phosphate + D-Xylulose5-phosphate  (cytosol)
   Genes: 33959_._342_._peg_._702 or 33959_._342_._peg_._703

4. D-Ribose 1,5-phosphomutase, EC 5.4.2.2, 5.4.2.7
   Ribose 1-phosphate ⇌ ribose-5-phosphate  (cytosol)
   Genes: 33959_._342_._peg_._158

5. D-Ribulose-5-phosphate 3-epimerase, EC 5.1.3.1
   D-Ribulose5-phosphate ⇌ D-Xylulose5-phosphate  (cytosol)
   Genes: 33959_._342_._peg_._1272 or 33959_._342_._peg_._1459

6. D-Xylulose 5-phosphate D-glyceraldehyde-3-phosphate-lyase (adding phosphate; acetyl-phosphate-forming), EC 4.1.2.22, 4.1.2.9
   Phosphate + D-Xylulose5-phosphate → H2O + Glyceraldehyde3-phosphate + Acetylphosphate  (cytosol)
   Genes: 33959_._342_._peg_._1350

7. 2-deoxy-D-ribose-5-phosphate acetaldehyde-lyase (D-glyceraldehyde-3-phosphate-forming), EC 4.1.2.4
   deoxyribose-5-phosphate ⇌ Acetaldehyde + Glyceraldehyde3-phosphate  (cytosol)
   Genes: 33959_._342_._peg_._255

8. ATP:2-dehydro-3-deoxy-D-gluconate 6-phosphotransferase, EC 2.7.1.178, 2.7.1.45
   ATP + 2-keto-3-deoxygluconate ⇌ ADP + H+ + 2-Keto-3-deoxy-6-phosphogluconate  (cytosol)
   Genes: 33959_._342_._peg_._1586

9. ATP:(R)-glycerate 2-phosphotransferase, EC 2.7.1.-, 2.7.1.165, 2.7.1.31
   ATP + Glycerate ⇌ ADP + H+ + 2-Phospho-D-glycerate  (cytosol)
   Genes: 33959_._342_._peg_._1301

10. Deoxyribokinase, EC 2.7.1.15
   ADP + H+ + deoxyribose-5-phosphate ⇌ ATP + Thyminose  (cytosol)
   Genes: 33959_._342_._peg_._1356

11. ATP:D-Gluconate 6-phosphotransferase, EC 2.7.1.12
   ATP + GLCN ⇌ ADP + H+ + 6-Phospho-D-gluconate  (cytosol)
   Genes: 33959_._342_._peg_._594 or 33959_._342_._peg_._594

12. 6-Phospho-D-gluconate:NADP+ 2-oxidoreductase (decarboxylating), EC 1.1.1.351, 1.1.1.44
   NADP + 6-Phospho-D-gluconate → NADPH + CO2 + D-Ribulose5-phosphate  (cytosol)
   Genes: 33959_._342_._peg_._352

13. beta-D-Glucose-6-phosphate:NADP+ 1-oxoreductase, EC 1.1.1.49
   NADP + beta-D-Glucose 6-phosphate ⇌ NADPH + H+ + 6-phospho-D-glucono-1-5-lactone  (cytosol)
   Genes: 33959_._342_._peg_._953

14. 6-Phospho-D-glucono-1,5-lactone lactonohydrolase, EC 3.1.1.31
   H2O + 6-phospho-D-glucono-1-5-lactone → H+ + 6-Phospho-D-gluconate  (cytosol)
   Genes: 33959_._342_._peg_._388

Genes: 33959_._342_._peg_._1356, 33959_._342_._peg_._1586, 33959_._342_._peg_._1272, 33959_._342_._peg_._1459, 33959_._342_._peg_._1301, 33959_._342_._peg_._388, 33959_._342_._peg_._255, 33959_._342_._peg_._153, 33959_._342_._peg_._41, 33959_._342_._peg_._352, 33959_._342_._peg_._1350, 33959_._342_._peg_._702, 33959_._342_._peg_._703, 33959_._342_._peg_._594, 33959_._342_._peg_._953, 33959_._342_._peg_._158

Subsystem: Pentose phosphate pathway